EMBL GEMs Helicobacter fennelliae MRY12 0050: Transport
Organism: Helicobacter fennelliae MRY12 0050
38 reactions and 23 genes.
The model file names no subsystems; reactions are grouped by the subsystem or pathway that their identifiers have in BiGG, VMH, KEGG or MetaCyc, so a group may be only a fragment of its pathway.

1. 2 Phosphoglycolate transport inout via proton symport (2PGLYCt6)
   H+ [extracellular space] + 2-Phosphoglycolate [extracellular space] <-> 2-Phosphoglycolate [cytosol] + H+ [cytosol]

2. 5 Methylthio D ribose transport inout via proton symport (5MTRt2)
   5-Methylthio-D-ribose [extracellular space] + H+ [extracellular space] <-> 5-Methylthio-D-ribose [cytosol] + H+ [cytosol]

3. L arabinitol transport via passive diffusion (ABTt_1)
   L Arabinitol [extracellular space] <-> L Arabinitol [cytosol]

4. Cadmium transport out via ABC system (CD2abc1), EC 3.6.3.46
   ATP [cytosol] + Cadmium [cytosol] + H2O [cytosol] -> ADP [cytosol] + H+ [cytosol] + Phosphate [cytosol] + Cadmium [extracellular space]
   Genes: WP_023949397.1

5. Citrate transport in via Ni complex (CITt12)
   Citrate [extracellular space] + H+ [extracellular space] + Nickel [extracellular space] -> Citrate [cytosol] + H+ [cytosol] + Nickel [cytosol]

6. Copper export via ATPase (Cut1), EC 3.6.3.4
   ATP [cytosol] + Cu2+ [cytosol] + H2O [cytosol] -> ADP [cytosol] + H+ [cytosol] + Phosphate [cytosol] + Cu2+ [extracellular space]
   Genes: WP_023948361.1

7. Cys Gly transport in via symport (CYSGLYt2ir)
   Cys-Gly [extracellular space] + H+ [extracellular space] -> Cys-Gly [cytosol] + H+ [cytosol]

8. Dodecanoate transport via proton symport (DDCAt2pp)
   Dodecanoate (n-C12:0) [periplasm] + H+ [periplasm] -> Dodecanoate (n-C12:0) [cytosol] + H+ [cytosol]

9. Iron (II) transport via ABC system (FE2abc)
   ATP [cytosol] + H2O [cytosol] + Fe2+ [extracellular space] -> ADP [cytosol] + Fe2+ [cytosol] + H+ [cytosol] + Phosphate [cytosol]
   Genes: WP_023947209.1

10. Iron  III  dicitrate transport via ABC system (FEDCabc)
   ATP [cytosol] + H2O [cytosol] + 2 Citrate [extracellular space] + Fe3+ [extracellular space] -> ADP [cytosol] + 2 Citrate [cytosol] + Fe3+ [cytosol] + H+ [cytosol] + Phosphate [cytosol]
   Genes: WP_023948872.1 or (WP_023947689.1 and WP_023947691.1)

11. D-fructose transport via PEP:Pyr PTS (FRUpts)
   Phosphoenolpyruvate [cytosol] + D-Fructose [extracellular space] -> D-Fructose 1-phosphate [cytosol] + Pyruvate [cytosol]

12. D-fructose transport in via proton symport (periplasm) (FRUt3)
   D-Fructose [periplasm] + H+ [periplasm] -> D-Fructose [cytosol] + H+ [cytosol]
   Genes: WP_034549912.1

13. D galactose transport in via proton symport (GALt2)
   D-Galactose [extracellular space] + H+ [extracellular space] -> D-Galactose [cytosol] + H+ [cytosol]

14. D-glucuronate transport via proton symport, reversible (GLCURt2r)
   D-Glucuronate [extracellular space] + H+ [extracellular space] <-> D-Glucuronate [cytosol] + H+ [cytosol]

15. L-glutamine transport via ABC system (GLNabc), EC 3.6.3.21
   ATP [cytosol] + H2O [cytosol] + L-Glutamine [extracellular space] -> ADP [cytosol] + L-Glutamine [cytosol] + H+ [cytosol] + Phosphate [cytosol]
   Genes: WP_023947865.1 and WP_023948343.1 and WP_023948344.1 and WP_023948345.1

16. L glutamate transport via proton symport  reversible (GLUt2r)
   L-Glutamate [extracellular space] + H+ [extracellular space] <-> L-Glutamate [cytosol] + H+ [cytosol]
   Genes: WP_081714909.1

17. Glycerol-3-phosphate : phosphate antiporter (GLYC3Pt6)
   Phosphate [cytosol] + Glycerol 3-phosphate [extracellular space] -> Glycerol 3-phosphate [cytosol] + Phosphate [extracellular space]

18. Hexadecanoate transport via proton symport (HDCAt2pp)
   H+ [periplasm] + Hexadecanoate (n-C16:0) [periplasm] -> H+ [cytosol] + Hexadecanoate (n-C16:0) [cytosol]
   Genes: WP_023949387.1

19. Indoleacetaldehyde transport  extracellular (ID3ACALDt)
   Indole 3 acetaldehyde [cytosol] <-> Indole 3 acetaldehyde [extracellular space]

20. L isoleucine reversible transport via proton symport (ILEt2r)
   H+ [extracellular space] + L-Isoleucine [extracellular space] <-> H+ [cytosol] + L-Isoleucine [cytosol]
   Genes: WP_023948547.1 and WP_023949352.1

21. L leucine reversible transport via proton symport (LEUt2r)
   H+ [extracellular space] + L-Leucine [extracellular space] <-> H+ [cytosol] + L-Leucine [cytosol]
   Genes: WP_023948547.1 and WP_023949352.1

22. L-leucine transport in via sodium symport (LEUt4rpp)
   L-Leucine [periplasm] + Sodium [periplasm] <-> L-Leucine [cytosol] + Sodium [cytosol]

23. Malate HNa lactate antiporter (MALt10)
   L-Lactate [cytosol] + Sodium [cytosol] + 2 H+ [extracellular space] + L-Malate [extracellular space] -> 2 H+ [cytosol] + L-Malate [cytosol] + L-Lactate [extracellular space] + Sodium [extracellular space]
   Genes: WP_023950060.1

24. L-methionine transport via ABC system (METabc)
   ATP [cytosol] + H2O [cytosol] + L-Methionine [extracellular space] -> ADP [cytosol] + H+ [cytosol] + L-Methionine [cytosol] + Phosphate [cytosol]
   Genes: (WP_023946503.1 and WP_023948969.1 and WP_034550125.1) or (WP_023947852.1 and WP_023948969.1 and WP_034550125.1)

25. Magnesium transport in/out via permease (no H+) (MGt5)
   Magnesium [extracellular space] -> Magnesium [cytosol]
   Genes: WP_023949776.1

26. O-antigen unit (O5) translocase (OAO5t3pp)
   H+ [periplasm] + Undecaprenyl diphosphate galactose-rhamnose-mannose-abequose-acetyl [cytosol] -> H+ [cytosol] + Undecaprenyl diphosphate galactose-rhamnose-mannose-abequose-acetyl [periplasm]

27. O-antigen unit (O5) translocase (OAO5t3ex)
   Undecaprenyl diphosphate galactose-rhamnose-mannose-abequose-acetyl [periplasm] -> Undecaprenyl diphosphate galactose-rhamnose-mannose-abequose-acetyl [extracellular space]

28. Octadecanoate transport via proton symport (OCDCAt2pp)
   H+ [periplasm] + Octadecanoate (n-C18:0) [periplasm] -> H+ [cytosol] + Octadecanoate (n-C18:0) [cytosol]

29. Octadecenoate transport via proton symport (OCDCEAt2pp)
   H+ [periplasm] + Octadecenoate (n-C18:1) [periplasm] -> H+ [cytosol] + Octadecenoate (n-C18:1) [cytosol]

30. Phosphate transport via ABC system (PIabc), EC 3.6.3.27
   ATP [cytosol] + H2O [cytosol] + Phosphate [extracellular space] -> ADP [cytosol] + H+ [cytosol] + 2 Phosphate [cytosol]
   Genes: WP_023948238.1

31. Phosphate transport in/out via three Na+ symporter (PIt7)
   3 Sodium [extracellular space] + Phosphate [extracellular space] -> 3 Sodium [cytosol] + Phosphate [cytosol]
   Genes: WP_023946079.1

32. D O Phosphoserine transport inout via proton symport (PSER_Dt6)
   H+ [extracellular space] + D-O-Phosphoserine [extracellular space] <-> H+ [cytosol] + D-O-Phosphoserine [cytosol]

33. Sulfate transport in via proton symport (SO4t2)
   H+ [extracellular space] + Sulfate [extracellular space] -> H+ [cytosol] + Sulfate [cytosol]

34. Sulfur diffusion (St)
   Sulfur [extracellular space] <-> Sulfur [cytosol]
   Genes: none (spontaneous)

35. Tartrate/succinate antiporter (TARTRt7)
   Succinate [cytosol] + L-tartrate [extracellular space] <-> L-tartrate [cytosol] + Succinate [extracellular space]

36. Thymine transport inout via proton symport (THMt6)
   H+ [extracellular space] + Thymine [extracellular space] <-> H+ [cytosol] + Thymine [cytosol]

37. Tetradecanoate transport via proton symport (TTDCAt2pp)
   H+ [periplasm] + Tetradecanoate (n-C14:0) [periplasm] -> H+ [cytosol] + Tetradecanoate (n-C14:0) [cytosol]

38. L valine reversible transport via proton symport (VALt2r)
   H+ [extracellular space] + L-Valine [extracellular space] <-> H+ [cytosol] + L-Valine [cytosol]
   Genes: WP_023948547.1 and WP_023949352.1

Genes: WP_023949397.1, WP_023948361.1, WP_023947209.1, WP_023948872.1, WP_023947689.1, WP_023947691.1, WP_034549912.1, WP_023947865.1, WP_023948343.1, WP_023948344.1, WP_023948345.1, WP_081714909.1, WP_023949387.1, WP_023948547.1, WP_023949352.1, WP_023950060.1, WP_023946503.1, WP_023948969.1, WP_034550125.1, WP_023947852.1, WP_023949776.1, WP_023948238.1, WP_023946079.1